One subsystem of AGORA2 Enterococcus faecium 1231502, a genome-scale metabolic model of Enterococcus faecium 1231502, version 2.01: 5 reactions and 11 genes.

1. Cystathionine Gamma-Lyase, EC 4.4.1.1
   H2O + selenomethionine ⇌ 2-Oxobutanoate + Methaneselenol + Ammonium  (cytosol)
   Genes: 565657.5.1128.peg or 565657.5.1129.peg

2. Se-Adenosylselenohomocysteine Hydrolase, EC 3.3.1.1
   H2O + Se-Adenosylselenohomocysteine → Adenosine + Selenohomocysteine  (cytosol)
   Genes: EFQG_RS12555 or WP_002286292.1 or E6A31_RS02235 [WP_002286816.1] or E6A31_RS02330 [WP_002286753.1]

3. Selanocystathionine Beta-Synthase, EC 4.2.1.22
   Selenohomocysteine + L-serine → H2O + Selenocystathionine  (cytosol)
   Genes: EFQG_RS12745

4. Selenate Adenylyltransferase, EC 2.7.7.4
   ATP + H+ + selenate → Adenylylselenate + Diphosphate  (cytosol)
   Genes: WP_002289370.1

5. selenocysteine synthase, EC 2.9.1.1
   Selenophosphate + L-Seryl-tRNA(Sec) → H+ + phosphate + L-Selenocysteinyl-tRNA(Sec)  (cytosol)
   Genes: EFQG_RS15630 or WP_002323112.1 or EFQG_RS08490

Subsystem: Selenoamino acid metabolism